One subsystem of AGORA2 Rothia mucilaginosa DY 18, a genome-scale metabolic model of Rothia mucilaginosa DY 18, version 2.01: 14 reactions and 11 genes.

1. 1-Pyrroline-4-hydroxy-2-carboxylate aminohydrolase (decyclizing), EC 3.5.4.22
   1-Pyrroline-4-hydroxy-2-carboxylate + H2O + H+ ⇌ 2,5-Dioxopentanoate + Ammonium  (cytosol)
   Genes: g.2950.peg.708
   MetaNetX MNXR93752

2. N-acetylornithine carbamoyltransferase, EC 2.1.3.9
   N(2)-acetyl-L-ornithine + Carbamoyl phosphate → N-Acetyl-L-citrulline + phosphate  (cytosol)
   Genes: g.2950.peg.1583
   MetaNetX MNXR8742

3. L-Erythro-4-Hydroxyglutamate:2-Oxoglutarate Aminotransferase, EC 2.6.1.1
   2-Oxoglutarate + erythro-4-hydroxy-L-glutamate(1-) → 4-hydroxy-2-oxoglutarate(2-) + L-glutamate  (cytosol)
   Genes: g.2950.peg.1657 or g.2950.peg.1620
   MetaNetX MNXR33771

4. ornithine transacetylase, EC 2.3.1.35
   N(2)-acetyl-L-ornithine + L-glutamate ⇌ N-acetyl-L-glutamate(2-) + Ornithine  (cytosol)
   Genes: 680646.3.39_17.peg
   MetaNetX MNXR32051

5. putative succinylornthine synthesis (hypothetical reaction)
   Ornithine + Succinate → H2O + N2-Succinyl-L-ornithine  (cytosol)

6. ornithine cyclodeaminase, EC 4.3.1.12
   Ornithine → Ammonium + L-proline  (cytosol)
   Genes: 680646.3.67.peg
   MetaNetX MNXR83536

7. L-ProlineNADP+ 5-oxidoreductase, EC 1.5.1.2
   NADP+ + L-proline ⇌ 1-Pyrroline-5-carboxylate + 2 H+ + NADPH  (cytosol)
   Genes: 680646.3.peg.303
   MetaNetX MNXR7299

8. L-ProlineNAD+ 5-Oxidoreductase, EC 1.5.1.2, 1.5.99.8
   NAD+ + L-proline → 1-Pyrroline-5-carboxylate + 2 H+ + NADH  (cytosol)
   Genes: g.2950.peg.245
   Rhea 14108; KEGG R01248; MetaNetX MNXR102303

9. Proline Dehydrogenase, EC 1.5.-.-, 1.5.99.8
   FAD + L-proline → 1-Pyrroline-5-carboxylate + FADH2 + H+  (cytosol)
   Genes: g.2950.peg.758
   KEGG R10507; MetaNetX MNXR103187

10. gamma-glutamyl-gamma aminobutyric acid dehydrogenase, EC 1.2.1.-
   gamma-glutamyl-gamma-butyraldehyde + H2O + NADP+ ⇌ gamma-glutamyl-gamma aminobutyric acid + 2 H+ + NADPH  (cytosol)
   Genes: g.2950.peg.258
   MetaNetX MNXR2598

11. Gamma-glutamyl-gamma aminobutyric acid dehydrogenase, NAD, EC 1.2.1.-
   gamma-glutamyl-gamma-butyraldehyde + H2O + NAD+ ⇌ gamma-glutamyl-gamma aminobutyric acid + 2 H+ + NADH  (cytosol)
   Genes: g.2950.peg.258
   MetaNetX MNXR85589

12. methylthioadenosine nucleosidase, EC 3.2.2.16
   5-Methylthioadenosine + H2O → 5-Methylthio-D-ribose + Adenine  (cytosol)
   Genes: g.2950.peg.207 and g.2950.peg.207
   MetaNetX MNXR3638

13. Proline dehydrogenase (trans-4-Hydroxy-L-proline), EC 1.5.99.8
   trans-4-hydroxy-L-proline + FAD ⇌ L-1-Pyrroline-3-hydroxy-5-carboxylate + FADH2 + H+  (cytosol)
   Genes: g.2950.peg.758
   MetaNetX MNXR85051

14. N-succinyl-L-citrulline desuccinylase (spontaneous)
   H2O + N-succinyl-L-citrulline → L-citrulline + H+ + Succinate  (cytosol)

Genes: g.2950.peg.708, g.2950.peg.1583, g.2950.peg.1657, g.2950.peg.1620, g.2950.peg.258, g.2950.peg.207, 680646.3.67.peg, 680646.3.39_17.peg, 680646.3.peg.303, g.2950.peg.245, g.2950.peg.758

Subsystem: Arginine and proline metabolism